One subsystem of oh2_transposed_filled_constrained (YahyaFarooqi/AntiGEM), a genome-scale metabolic model of Bacillus subtilis subsp. subtilis str. 168: 10 reactions and 15 genes.
The model file names no subsystems; reactions are grouped by the subsystem or pathway that their identifiers have in BiGG, VMH, KEGG or MetaCyc, so a group may be only a fragment of its pathway.

1. Acetylglutamate kinase, EC 2.7.2.8
   N-Acetyl-L-glutamate + ATP → N-Acetyl-L-glutamyl 5-phosphate + ADP  (cytosol)
   Genes: argB

2. N-acetyl-g-glutamyl-phosphate reductase, EC 1.2.1.38
   N-Acetyl-L-glutamyl 5-phosphate + H+ + NADPH → N-Acetyl-L-glutamate 5-semialdehyde + NADP+ + Phosphate  (cytosol)
   Genes: argC

3. Acetylornithine transaminase, EC 2.6.1.11
   N-Acetyl-L-glutamate 5-semialdehyde + L-Glutamate → N2-Acetyl-L-ornithine + 2-Oxoglutarate  (cytosol)
   Genes: argD

4. Argininosuccinate synthase, EC 6.3.4.5
   L-Aspartate + ATP + L-Citrulline → AMP + N(omega)-(L-Arginino)succinate + H+ + Diphosphate  (cytosol)
   Genes: argG

5. Argininosuccinate lyase, EC 4.3.2.1
   N(omega)-(L-Arginino)succinate → L-Arginine + Fumarate  (cytosol)
   Genes: argH

6. Carbamoyl-phosphate synthase (glutamine-hydrolysing), EC 6.3.5.5
   2 ATP + L-Glutamine + H2O + Bicarbonate → 2 ADP + Carbamoyl phosphate + L-Glutamate + 2 H+ + Phosphate  (cytosol)
   Genes: (carA and carB) or (pyrAA and pyrAB)

7. Glutamate 5-kinase, EC 2.7.2.11
   ATP + L-Glutamate → ADP + L-Glutamate 5-phosphate  (cytosol)
   Genes: proB or proJ

8. Glutamate-5-semialdehyde dehydrogenase, EC 1.2.1.41
   L-Glutamate 5-phosphate + H+ + NADPH → L-Glutamate 5-semialdehyde + NADP+ + Phosphate  (cytosol)
   Genes: proA

9. L-glutamate 5-semialdehyde dehydratase (spontaneous)
   L-Glutamate 5-semialdehyde → 1-Pyrroline-5-carboxylate + H2O + H+  (cytosol)

10. Pyrroline-5-carboxylate reductase, EC 1.5.1.2
   1-Pyrroline-5-carboxylate + 2 H+ + NADPH → NADP+ + L-Proline  (cytosol)
   Genes: proCC or proH or proI

Subsystem: Arginine and proline metabolism